AGORA2 Enterococcus faecalis 182970: Pentose phosphate pathway
Organism: Enterococcus faecalis 182970
22 reactions and 19 genes.

- ATP + 2-deoxy-D-ribose -> 2-deoxy-D-ribose 5-phosphate(2-) + ADP + H+ in the cytosol. Deoxyribokinase (EC 2.7.1.15), encoded by Q9I_RS15715. Rhea 30874; KEGG R02750; MetaNetX MNXR97781.
- 2-deoxy-D-ribose 5-phosphate(2-) <-> Acetaldehyde + Glyceraldehyde 3-phosphate in the cytosol. 2-Deoxy-D-ribose-5-phosphate acetaldehyde-lyase (EC 4.1.2.4), encoded by Q9I_RS16970. MetaNetX MNXR50871.
- Glyceraldehyde 3-phosphate + Sedoheptulose 7-phosphate <-> D-Erythrose 4-phosphate + D-Fructose 6-phosphate in the cytosol. Transaldolase (EC 2.2.1.2), encoded by 1151194.3.2498_41.peg. KEGG R01827; MetaNetX MNXR104715.
- Sedoheptulose 1,7-bisphosphate <-> Dihydroxyacetone phosphate + D-Erythrose 4-phosphate in the cytosol. Sedoheptulose 1,7-bisphosphate D-glyceraldehyde-3-phosphate-lyase (EC 4.1.2.13), encoded by Q9I_RS06750. MetaNetX MNXR2186.
- D-Erythrose 4-phosphate + D-xylulose 5-phosphate(2-) <-> D-Fructose 6-phosphate + Glyceraldehyde 3-phosphate in the cytosol. Transketolase (EC 2.2.1.1), encoded by 1151194.3.332_42.peg. KEGG R01830; MetaNetX MNXR104869.
- alpha-D-Ribose 5-phosphate + D-xylulose 5-phosphate(2-) <-> Glyceraldehyde 3-phosphate + Sedoheptulose 7-phosphate in the cytosol. Transketolase (EC 2.2.1.1), encoded by 1151194.3.332_42.peg. MetaNetX MNXR104868.
- ATP + Sedoheptulose 7-phosphate -> ADP + H+ + Sedoheptulose 1,7-bisphosphate in the cytosol. ATPSedoheptulose 7-phosphate 1-phosphotransferase (EC 2.7.1.11), encoded by Q9I_RS11115. MetaNetX MNXR4174.
- 2-Deoxy-D-ribose 1-phosphate <-> 2-deoxy-D-ribose 5-phosphate(2-) in the cytosol. 2-Deoxy-D-Ribose 1-Phosphate 1, 5-Phosphomutase Ec:5.4.2.7, encoded by Q9I_RS17015. MetaNetX MNXR4396.
- D-Glucose 6-phosphate + NADP+ -> 6-phospho-D-glucono-1,5-lactone + H+ + NADPH in the cytosol. glucose 6-phosphate dehydrogenase, encoded by Q9I_RS11320.
- 6-phospho-D-glucono-1,5-lactone + H2O -> 6-Phospho-D-gluconate + H+ in the cytosol. 6-Phosphogluconolactonase (EC 3.1.1.31), encoded by 1151194.3.903_32.peg. Rhea 12559; KEGG R02035; MetaNetX MNXR102539.
- 6-Phospho-D-gluconate -> 2-Dehydro-3-deoxy-D-gluconate 6-phosphate + H2O in the cytosol. 6-phosphogluconate dehydratase (EC 4.2.1.12), no gene assigned. MetaNetX MNXR1874.
- 2-Dehydro-3-deoxy-D-gluconate 6-phosphate -> Glyceraldehyde 3-phosphate + Pyruvate in the cytosol. 2-dehydro-3-deoxy-phosphogluconate aldolase (EC 4.1.2.14), no gene assigned.
- 6-Phospho-D-gluconate + NADP+ -> CO2 + NADPH + D-ribulose 5-phosphate(2-) in the cytosol. Phosphogluconate Dehydrogenase (EC 1.1.1.351, 1.1.1.44), encoded by 1151194.3.1526_18.peg or 1151194.3.2257_18.peg. Rhea 10119; KEGG R01528; MetaNetX MNXR100389.
- D-ribulose 5-phosphate(2-) <-> D-xylulose 5-phosphate(2-) in the cytosol. Ribulose 5-Phosphate 3-Epimerase (EC 5.1.3.1), encoded by Q9I_RS05375 or Q9I_RS14950. KEGG R01529; MetaNetX MNXR104083.
- alpha-D-Ribose 5-phosphate <-> D-ribulose 5-phosphate(2-) in the cytosol. Ribose-5-Phosphate Isomerase (EC 5.3.1.6), encoded by Q9I_RS17065. MetaNetX MNXR104084.
- D-glucose [extracellular space] + H2O [extracellular space] + Ubiquinone-8 [cytosol] -> D-gluconate [extracellular space] + H+ [extracellular space] + Ubiquinol-8 [cytosol]. Glucose dehydrogenase (ubiquinone-8 as acceptor), no gene assigned. MetaNetX MNXR94190.
- ATP + D-gluconate -> 6-Phospho-D-gluconate + ADP + H+ in the cytosol. gluconokinase (EC 2.7.1.12), encoded by Q9I_RS14455. Rhea 19436; KEGG R01737; MetaNetX MNXR100390.
- beta D-glucose + NAD+ <-> Gluconolactone + H+ + NADH in the cytosol. beta-D-Glucose:NAD+ 1-oxoreductase (EC 1.1.1.47), encoded by 1151194.3.1128_16.peg or 1151194.3.2624_16.peg. MetaNetX MNXR14840.
- beta D-glucose + NADP+ <-> Gluconolactone + H+ + NADPH in the cytosol. beta-D-Glucose:NADP+ 1-oxoreductase (EC 1.1.1.47), encoded by 1151194.3.1128_16.peg or 1151194.3.2624_16.peg. MetaNetX MNXR6068.
- alpha-D-Ribose 1-phosphate <-> alpha-D-Ribose 5-phosphate in the cytosol. Phosphopentomutase (EC 5.4.2.-, 5.4.2.2, 5.4.2.7), encoded by Q9I_RS17015. MetaNetX MNXR103115.
- ATP + alpha-D-Ribose 5-phosphate <-> AMP + H+ + 5-Phospho-alpha-D-ribose 1-diphosphate in the cytosol. Phosphoribosylpyrophosphate Synthetase (EC 2.7.6.1), encoded by Q9I_RS14775 or Q9I_RS08400. MetaNetX MNXR103215.
- ATP + D-ribose -> ADP + H+ + alpha-D-Ribose 5-phosphate in the cytosol. Ribokinase (EC 2.7.1.15), encoded by Q9I_RS15715. MetaNetX MNXR103431.